Cardiolipin Biosynthesis CL(18:2(9Z,11Z)/18:2(9Z,11Z)/20:4(5Z,8Z,11Z,14Z)/20:4(5Z,8Z,11Z,14Z)) (SMP0216553)

Organism: Homo sapiens
Category: Metabolite Pathway / Metabolic

Description
Cardiolipin (CL) is an important component of the inner mitochondrial membrane where it constitutes about 20% of the total lipid composition. It is essential for the optimal function of numerous enzymes that are involved in mitochondrial energy metabolism (Wikipedia). Cardiolipin biosynthesis occurs mainly in the mitochondria, but there also exists an alternative synthesis route for CDP-diacylglycerol that takes place in the endoplasmic reticulum. This second route may supplement this pathway. All membrane-localized enzymes are coloured dark green in the image. First, dihydroxyacetone phosphate (or glycerone phosphate) from glycolysis is used by the cytosolic enzyme glycerol-3-phosphate dehydrogenase [NAD(+)] to synthesize sn-glycerol 3-phosphate. Second, the mitochondrial outer membrane enzyme glycerol-3-phosphate acyltransferase esterifies an acyl-group to the sn-1 position of sn-glycerol 3-phosphate to form 1-acyl-sn-glycerol 3-phosphate (lysophosphatidic acid or LPA). Third, the enzyme 1-acyl-sn-glycerol-3-phosphate acyltransferase converts LPA into phosphatidic acid (PA or 1,2-diacyl-sn-glycerol 3-phosphate) by esterifying an acyl-group to the sn-2 position of the glycerol backbone. PA is then transferred to the inner mitochondrial membrane to continue cardiolipin synthesis. Fourth, magnesium-dependent phosphatidate cytidylyltransferase catalyzes the conversion of PA into CDP-diacylglycerol. Fifth, CDP-diacylglycerol--glycerol-3-phosphate 3-phosphatidyltransferase synthesizes phosphatidylglycerophosphate (PGP). Sixth, phosphatidylglycerophosphatase and protein-tyrosine phosphatase dephosphorylates PGP to form phosphatidylglycerol (PG). Last, cardiolipin synthase catalyzes the synthesis of cardiolipin by transferring a phosphatidyl group from a second CDP-diacylglycerol to PG. It requires a divalent metal cation cofactor.

Reactions among these elements
1. Dihydroxyacetone phosphate + NADH => Glycerol 3-phosphate + NAD; enzyme: Glycerol-3-phosphate dehydrogenase [NAD(+)], cytoplasmic (GPD1)

Proteins
Glycerol-3-phosphate dehydrogenase [NAD(+)], cytoplasmic (GPD1, P21695); 1-Acyl-sn-glycerol-3-phosphate acyltransferase epsilon (AGPAT5, Q9NUQ2); Phosphatidate cytidylyltransferase 2 (CDS2, O95674); CDP-diacylglycerol--glycerol-3-phosphate 3-phosphatidyltransferase, mitochondrial (PGS1, Q32NB8); Phosphatidylglycerophosphatase and protein-tyrosine phosphatase 1 (PTPMT1, Q8WUK0); Cardiolipin synthase (CRLS1, Q9UJA2); Glycerol-3-phosphate acyltransferase

Genes in the diagram
GPAM

Metabolites
(9Z,11Z)-Octadecadienoyl-CoA; CDP-DG(18:2(9Z,11Z)/18:2(9Z,11Z)); CDP-DG(20:4(5Z,8Z,11Z,14Z)/20:4(5Z,8Z,11Z,14Z)); Coenzyme A; Cytidine monophosphate; Cytidine triphosphate; Dihydroxyacetone phosphate; Glycerol 3-phosphate; Hydrogen Ion; NAD; NADH; PG(16:0/16:0); Phosphate; Pyrophosphate; Water

References
PMID 16678169, PMID 21173190, PMID 22409430, PMID 16460752, PMID 24549054, PMID 7772607, PMID 14702039, PMID 17974005